Organism: Bos taurus

## Reactions catalysed
PG(18:0/20:4(5Z,8Z,11Z,14Z)) + CDP-DG(20:4(5Z,8Z,11Z,14Z)/20:4(5Z,8Z,11Z,14Z)) => CL(18:0/20:4(5Z,8Z,11Z,14Z)/20:4(5Z,8Z,11Z,14Z)/20:4(5Z,8Z,11Z,14Z)) + Cytidine monophosphate
PG(18:0/20:4(5Z,8Z,11Z,14Z)) + CDP-DG(20:4(5Z,8Z,11Z,14Z)/22:5(4Z,7Z,10Z,13Z,16Z)) => CL(18:0/20:4(5Z,8Z,11Z,14Z)/20:4(5Z,8Z,11Z,14Z)/22:5(4Z,7Z,10Z,13Z,16Z)) + Cytidine monophosphate
PG(18:0/20:4(5Z,8Z,11Z,14Z)) + CDP-DG(20:4(5Z,8Z,11Z,14Z)/22:5(7Z,10Z,13Z,16Z,19Z)) => CL(18:0/20:4(5Z,8Z,11Z,14Z)/20:4(5Z,8Z,11Z,14Z)/22:5(7Z,10Z,13Z,16Z,19Z)) + Cytidine monophosphate
PG(18:0/20:4(5Z,8Z,11Z,14Z)) + CDP-DG(20:4(5Z,8Z,11Z,14Z)/22:6(4Z,7Z,10Z,13Z,16Z,19Z)) => CL(18:0/20:4(5Z,8Z,11Z,14Z)/20:4(5Z,8Z,11Z,14Z)/22:6(4Z,7Z,10Z,13Z,16Z,19Z)) + Cytidine monophosphate
PG(18:0/20:4(5Z,8Z,11Z,14Z)) + CDP-DG(22:5(4Z,7Z,10Z,13Z,16Z)/18:0) => CL(18:0/20:4(5Z,8Z,11Z,14Z)/22:5(4Z,7Z,10Z,13Z,16Z)/18:0) + Cytidine monophosphate
PG(18:0/20:4(5Z,8Z,11Z,14Z)) + CDP-DG(22:5(4Z,7Z,10Z,13Z,16Z)/20:4(5Z,8Z,11Z,14Z)) => CL(18:0/20:4(5Z,8Z,11Z,14Z)/22:5(4Z,7Z,10Z,13Z,16Z)/20:4(5Z,8Z,11Z,14Z)) + Cytidine monophosphate
PG(18:0/20:4(5Z,8Z,11Z,14Z)) + CDP-DG(22:5(4Z,7Z,10Z,13Z,16Z)/22:5(4Z,7Z,10Z,13Z,16Z)) => CL(18:0/20:4(5Z,8Z,11Z,14Z)/22:5(4Z,7Z,10Z,13Z,16Z)/22:5(4Z,7Z,10Z,13Z,16Z)) + Cytidine monophosphate
PG(18:0/20:4(5Z,8Z,11Z,14Z)) + CDP-DG(22:5(4Z,7Z,10Z,13Z,16Z)/22:5(7Z,10Z,13Z,16Z,19Z)) => CL(18:0/20:4(5Z,8Z,11Z,14Z)/22:5(4Z,7Z,10Z,13Z,16Z)/22:5(7Z,10Z,13Z,16Z,19Z)) + Cytidine monophosphate
PG(18:0/20:4(5Z,8Z,11Z,14Z)) + CDP-DG(22:5(7Z,10Z,13Z,16Z,19Z)/18:0) => CL(18:0/20:4(5Z,8Z,11Z,14Z)/22:5(7Z,10Z,13Z,16Z,19Z)/18:0) + Cytidine monophosphate
PG(18:0/20:4(5Z,8Z,11Z,14Z)) + CDP-DG(22:5(7Z,10Z,13Z,16Z,19Z)/20:4(5Z,8Z,11Z,14Z)) => CL(18:0/20:4(5Z,8Z,11Z,14Z)/22:5(7Z,10Z,13Z,16Z,19Z)/20:4(5Z,8Z,11Z,14Z)) + Cytidine monophosphate
PG(18:0/20:4(5Z,8Z,11Z,14Z)) + CDP-DG(22:5(7Z,10Z,13Z,16Z,19Z)/22:5(4Z,7Z,10Z,13Z,16Z)) => CL(18:0/20:4(5Z,8Z,11Z,14Z)/22:5(7Z,10Z,13Z,16Z,19Z)/22:5(4Z,7Z,10Z,13Z,16Z)) + Cytidine monophosphate
PG(18:0/20:4(5Z,8Z,11Z,14Z)) + CDP-DG(22:5(7Z,10Z,13Z,16Z,19Z)/22:5(7Z,10Z,13Z,16Z,19Z)) => CL(18:0/20:4(5Z,8Z,11Z,14Z)/22:5(7Z,10Z,13Z,16Z,19Z)/22:5(7Z,10Z,13Z,16Z,19Z)) + Cytidine monophosphate
PG(18:0/20:4(5Z,8Z,11Z,14Z)) + CDP-DG(22:6(4Z,7Z,10Z,13Z,16Z,19Z)/18:0) => CL(18:0/20:4(5Z,8Z,11Z,14Z)/22:6(4Z,7Z,10Z,13Z,16Z,19Z)/18:0) + Cytidine monophosphate
PG(18:0/20:4(5Z,8Z,11Z,14Z)) + CDP-DG(22:6(4Z,7Z,10Z,13Z,16Z,19Z)/20:4(5Z,8Z,11Z,14Z)) => CL(18:0/20:4(5Z,8Z,11Z,14Z)/22:6(4Z,7Z,10Z,13Z,16Z,19Z)/20:4(5Z,8Z,11Z,14Z)) + Cytidine monophosphate
PG(18:0/20:4(5Z,8Z,11Z,14Z)) + CDP-DG(22:6(4Z,7Z,10Z,13Z,16Z,19Z)/22:6(4Z,7Z,10Z,13Z,16Z,19Z)) => CL(18:0/20:4(5Z,8Z,11Z,14Z)/22:6(4Z,7Z,10Z,13Z,16Z,19Z)/22:6(4Z,7Z,10Z,13Z,16Z,19Z)) + Cytidine monophosphate
PG(18:0/22:5(4Z,7Z,10Z,13Z,16Z)) + CDP-DG(16:1(9Z)/16:1(9Z)) => CL(18:0/22:5(4Z,7Z,10Z,13Z,16Z)/16:1(9Z)/16:1(9Z)) + Cytidine monophosphate
PG(18:0/22:5(4Z,7Z,10Z,13Z,16Z)) + CDP-DG(16:1(9Z)/18:0) => CL(18:0/22:5(4Z,7Z,10Z,13Z,16Z)/16:1(9Z)/18:0) + Cytidine monophosphate
PG(18:0/22:5(4Z,7Z,10Z,13Z,16Z)) + CDP-DG(16:1(9Z)/22:5(4Z,7Z,10Z,13Z,16Z)) => CL(18:0/22:5(4Z,7Z,10Z,13Z,16Z)/16:1(9Z)/22:5(4Z,7Z,10Z,13Z,16Z)) + Cytidine monophosphate
PG(18:0/22:5(4Z,7Z,10Z,13Z,16Z)) + CDP-DG(16:1(9Z)/22:5(7Z,10Z,13Z,16Z,19Z)) => CL(18:0/22:5(4Z,7Z,10Z,13Z,16Z)/16:1(9Z)/22:5(7Z,10Z,13Z,16Z,19Z)) + Cytidine monophosphate
PG(18:0/22:5(4Z,7Z,10Z,13Z,16Z)) + CDP-DG(18:0/22:5(4Z,7Z,10Z,13Z,16Z)) => CL(18:0/22:5(4Z,7Z,10Z,13Z,16Z)/18:0/22:5(4Z,7Z,10Z,13Z,16Z)) + Cytidine monophosphate
PG(18:0/22:5(4Z,7Z,10Z,13Z,16Z)) + CDP-DG(18:0/22:5(7Z,10Z,13Z,16Z,19Z)) => CL(18:0/22:5(4Z,7Z,10Z,13Z,16Z)/18:0/22:5(7Z,10Z,13Z,16Z,19Z)) + Cytidine monophosphate
PG(18:0/22:5(4Z,7Z,10Z,13Z,16Z)) + CDP-DG(18:0/22:6(4Z,7Z,10Z,13Z,16Z,19Z)) => CL(18:0/22:5(4Z,7Z,10Z,13Z,16Z)/18:0/22:6(4Z,7Z,10Z,13Z,16Z,19Z)) + Cytidine monophosphate
PG(18:0/22:5(4Z,7Z,10Z,13Z,16Z)) + CDP-DG(18:1(11Z)/18:0) => CL(18:0/22:5(4Z,7Z,10Z,13Z,16Z)/18:1(11Z)/18:0) + Cytidine monophosphate
PG(18:0/22:5(4Z,7Z,10Z,13Z,16Z)) + CDP-DG(18:1(11Z)/18:1(11Z)) => CL(18:0/22:5(4Z,7Z,10Z,13Z,16Z)/18:1(11Z)/18:1(11Z)) + Cytidine monophosphate
PG(18:0/22:5(4Z,7Z,10Z,13Z,16Z)) + CDP-DG(18:1(11Z)/18:1(9Z)) => CL(18:0/22:5(4Z,7Z,10Z,13Z,16Z)/18:1(11Z)/18:1(9Z)) + Cytidine monophosphate
PG(18:0/22:5(4Z,7Z,10Z,13Z,16Z)) + CDP-DG(18:1(11Z)/22:5(4Z,7Z,10Z,13Z,16Z)) => CL(18:0/22:5(4Z,7Z,10Z,13Z,16Z)/18:1(11Z)/22:5(4Z,7Z,10Z,13Z,16Z)) + Cytidine monophosphate
PG(18:0/22:5(4Z,7Z,10Z,13Z,16Z)) + CDP-DG(18:1(11Z)/22:5(7Z,10Z,13Z,16Z,19Z)) => CL(18:0/22:5(4Z,7Z,10Z,13Z,16Z)/18:1(11Z)/22:5(7Z,10Z,13Z,16Z,19Z)) + Cytidine monophosphate
PG(18:0/22:5(4Z,7Z,10Z,13Z,16Z)) + CDP-DG(18:1(9Z)/18:0) => CL(18:0/22:5(4Z,7Z,10Z,13Z,16Z)/18:1(9Z)/18:0) + Cytidine monophosphate
PG(18:0/22:5(4Z,7Z,10Z,13Z,16Z)) + CDP-DG(18:1(9Z)/18:1(11Z)) => CL(18:0/22:5(4Z,7Z,10Z,13Z,16Z)/18:1(9Z)/18:1(11Z)) + Cytidine monophosphate
PG(18:0/22:5(4Z,7Z,10Z,13Z,16Z)) + CDP-DG(18:1(9Z)/18:1(9Z)) => CL(18:0/22:5(4Z,7Z,10Z,13Z,16Z)/18:1(9Z)/18:1(9Z)) + Cytidine monophosphate
PG(18:0/22:5(4Z,7Z,10Z,13Z,16Z)) + CDP-DG(18:1(9Z)/22:5(4Z,7Z,10Z,13Z,16Z)) => CL(18:0/22:5(4Z,7Z,10Z,13Z,16Z)/18:1(9Z)/22:5(4Z,7Z,10Z,13Z,16Z)) + Cytidine monophosphate
PG(18:0/22:5(4Z,7Z,10Z,13Z,16Z)) + CDP-DG(18:1(9Z)/22:5(7Z,10Z,13Z,16Z,19Z)) => CL(18:0/22:5(4Z,7Z,10Z,13Z,16Z)/18:1(9Z)/22:5(7Z,10Z,13Z,16Z,19Z)) + Cytidine monophosphate
PG(18:0/22:5(4Z,7Z,10Z,13Z,16Z)) + CDP-DG(18:2(9Z,12Z)/18:0) => CL(18:0/22:5(4Z,7Z,10Z,13Z,16Z)/18:2(9Z,12Z)/18:0) + Cytidine monophosphate
PG(18:0/22:5(4Z,7Z,10Z,13Z,16Z)) + CDP-DG(18:2(9Z,12Z)/18:2(9Z,12Z)) => CL(18:0/22:5(4Z,7Z,10Z,13Z,16Z)/18:2(9Z,12Z)/18:2(9Z,12Z)) + Cytidine monophosphate
PG(18:0/22:5(4Z,7Z,10Z,13Z,16Z)) + CDP-DG(18:2(9Z,12Z)/22:5(4Z,7Z,10Z,13Z,16Z)) => CL(18:0/22:5(4Z,7Z,10Z,13Z,16Z)/18:2(9Z,12Z)/22:5(4Z,7Z,10Z,13Z,16Z)) + Cytidine monophosphate
PG(18:0/22:5(4Z,7Z,10Z,13Z,16Z)) + CDP-DG(18:2(9Z,12Z)/22:5(7Z,10Z,13Z,16Z,19Z)) => CL(18:0/22:5(4Z,7Z,10Z,13Z,16Z)/18:2(9Z,12Z)/22:5(7Z,10Z,13Z,16Z,19Z)) + Cytidine monophosphate
PG(18:0/22:5(4Z,7Z,10Z,13Z,16Z)) + CDP-DG(20:4(5Z,8Z,11Z,14Z)/18:0) => CL(18:0/22:5(4Z,7Z,10Z,13Z,16Z)/20:4(5Z,8Z,11Z,14Z)/18:0) + Cytidine monophosphate
PG(18:0/22:5(4Z,7Z,10Z,13Z,16Z)) + CDP-DG(20:4(5Z,8Z,11Z,14Z)/20:4(5Z,8Z,11Z,14Z)) => CL(18:0/22:5(4Z,7Z,10Z,13Z,16Z)/20:4(5Z,8Z,11Z,14Z)/20:4(5Z,8Z,11Z,14Z)) + Cytidine monophosphate
PG(18:0/22:5(4Z,7Z,10Z,13Z,16Z)) + CDP-DG(20:4(5Z,8Z,11Z,14Z)/22:5(4Z,7Z,10Z,13Z,16Z)) => CL(18:0/22:5(4Z,7Z,10Z,13Z,16Z)/20:4(5Z,8Z,11Z,14Z)/22:5(4Z,7Z,10Z,13Z,16Z)) + Cytidine monophosphate
PG(18:0/22:5(4Z,7Z,10Z,13Z,16Z)) + CDP-DG(20:4(5Z,8Z,11Z,14Z)/22:5(7Z,10Z,13Z,16Z,19Z)) => CL(18:0/22:5(4Z,7Z,10Z,13Z,16Z)/20:4(5Z,8Z,11Z,14Z)/22:5(7Z,10Z,13Z,16Z,19Z)) + Cytidine monophosphate
PG(18:0/22:5(4Z,7Z,10Z,13Z,16Z)) + CDP-DG(22:5(4Z,7Z,10Z,13Z,16Z)/16:0) => CL(18:0/22:5(4Z,7Z,10Z,13Z,16Z)/22:5(4Z,7Z,10Z,13Z,16Z)/16:0) + Cytidine monophosphate
PG(18:0/22:5(4Z,7Z,10Z,13Z,16Z)) + CDP-DG(22:5(4Z,7Z,10Z,13Z,16Z)/16:1(9Z)) => CL(18:0/22:5(4Z,7Z,10Z,13Z,16Z)/22:5(4Z,7Z,10Z,13Z,16Z)/16:1(9Z)) + Cytidine monophosphate
PG(18:0/22:5(4Z,7Z,10Z,13Z,16Z)) + CDP-DG(22:5(4Z,7Z,10Z,13Z,16Z)/18:0) => CL(18:0/22:5(4Z,7Z,10Z,13Z,16Z)/22:5(4Z,7Z,10Z,13Z,16Z)/18:0) + Cytidine monophosphate
PG(18:0/22:5(4Z,7Z,10Z,13Z,16Z)) + CDP-DG(22:5(4Z,7Z,10Z,13Z,16Z)/18:1(11Z)) => CL(18:0/22:5(4Z,7Z,10Z,13Z,16Z)/22:5(4Z,7Z,10Z,13Z,16Z)/18:1(11Z)) + Cytidine monophosphate
PG(18:0/22:5(4Z,7Z,10Z,13Z,16Z)) + CDP-DG(22:5(4Z,7Z,10Z,13Z,16Z)/18:1(9Z)) => CL(18:0/22:5(4Z,7Z,10Z,13Z,16Z)/22:5(4Z,7Z,10Z,13Z,16Z)/18:1(9Z)) + Cytidine monophosphate
PG(18:0/22:5(4Z,7Z,10Z,13Z,16Z)) + CDP-DG(22:5(4Z,7Z,10Z,13Z,16Z)/18:2(9Z,12Z)) => CL(18:0/22:5(4Z,7Z,10Z,13Z,16Z)/22:5(4Z,7Z,10Z,13Z,16Z)/18:2(9Z,12Z)) + Cytidine monophosphate
PG(18:0/22:5(4Z,7Z,10Z,13Z,16Z)) + CDP-DG(22:5(4Z,7Z,10Z,13Z,16Z)/20:4(5Z,8Z,11Z,14Z)) => CL(18:0/22:5(4Z,7Z,10Z,13Z,16Z)/22:5(4Z,7Z,10Z,13Z,16Z)/20:4(5Z,8Z,11Z,14Z)) + Cytidine monophosphate
PG(18:0/22:5(4Z,7Z,10Z,13Z,16Z)) + CDP-DG(22:5(4Z,7Z,10Z,13Z,16Z)/22:5(4Z,7Z,10Z,13Z,16Z)) => CL(18:0/22:5(4Z,7Z,10Z,13Z,16Z)/22:5(4Z,7Z,10Z,13Z,16Z)/22:5(4Z,7Z,10Z,13Z,16Z)) + Cytidine monophosphate
PG(18:0/22:5(4Z,7Z,10Z,13Z,16Z)) + CDP-DG(22:5(4Z,7Z,10Z,13Z,16Z)/22:5(7Z,10Z,13Z,16Z,19Z)) => CL(18:0/22:5(4Z,7Z,10Z,13Z,16Z)/22:5(4Z,7Z,10Z,13Z,16Z)/22:5(7Z,10Z,13Z,16Z,19Z)) + Cytidine monophosphate
PG(18:0/22:5(4Z,7Z,10Z,13Z,16Z)) + CDP-DG(22:5(4Z,7Z,10Z,13Z,16Z)/22:6(4Z,7Z,10Z,13Z,16Z,19Z)) => CL(18:0/22:5(4Z,7Z,10Z,13Z,16Z)/22:5(4Z,7Z,10Z,13Z,16Z)/22:6(4Z,7Z,10Z,13Z,16Z,19Z)) + Cytidine monophosphate
PG(18:0/22:5(4Z,7Z,10Z,13Z,16Z)) + CDP-DG(22:5(7Z,10Z,13Z,16Z,19Z)/16:0) => CL(18:0/22:5(4Z,7Z,10Z,13Z,16Z)/22:5(7Z,10Z,13Z,16Z,19Z)/16:0) + Cytidine monophosphate
PG(18:0/22:5(4Z,7Z,10Z,13Z,16Z)) + CDP-DG(22:5(7Z,10Z,13Z,16Z,19Z)/16:1(9Z)) => CL(18:0/22:5(4Z,7Z,10Z,13Z,16Z)/22:5(7Z,10Z,13Z,16Z,19Z)/16:1(9Z)) + Cytidine monophosphate
PG(18:0/22:5(4Z,7Z,10Z,13Z,16Z)) + CDP-DG(22:5(7Z,10Z,13Z,16Z,19Z)/18:0) => CL(18:0/22:5(4Z,7Z,10Z,13Z,16Z)/22:5(7Z,10Z,13Z,16Z,19Z)/18:0) + Cytidine monophosphate
PG(18:0/22:5(4Z,7Z,10Z,13Z,16Z)) + CDP-DG(22:5(7Z,10Z,13Z,16Z,19Z)/18:1(11Z)) => CL(18:0/22:5(4Z,7Z,10Z,13Z,16Z)/22:5(7Z,10Z,13Z,16Z,19Z)/18:1(11Z)) + Cytidine monophosphate
PG(18:0/22:5(4Z,7Z,10Z,13Z,16Z)) + CDP-DG(22:5(7Z,10Z,13Z,16Z,19Z)/18:1(9Z)) => CL(18:0/22:5(4Z,7Z,10Z,13Z,16Z)/22:5(7Z,10Z,13Z,16Z,19Z)/18:1(9Z)) + Cytidine monophosphate
PG(18:0/22:5(4Z,7Z,10Z,13Z,16Z)) + CDP-DG(22:5(7Z,10Z,13Z,16Z,19Z)/18:2(9Z,12Z)) => CL(18:0/22:5(4Z,7Z,10Z,13Z,16Z)/22:5(7Z,10Z,13Z,16Z,19Z)/18:2(9Z,12Z)) + Cytidine monophosphate
PG(18:0/22:5(4Z,7Z,10Z,13Z,16Z)) + CDP-DG(22:5(7Z,10Z,13Z,16Z,19Z)/20:4(5Z,8Z,11Z,14Z)) => CL(18:0/22:5(4Z,7Z,10Z,13Z,16Z)/22:5(7Z,10Z,13Z,16Z,19Z)/20:4(5Z,8Z,11Z,14Z)) + Cytidine monophosphate
PG(18:0/22:5(4Z,7Z,10Z,13Z,16Z)) + CDP-DG(22:5(7Z,10Z,13Z,16Z,19Z)/22:5(4Z,7Z,10Z,13Z,16Z)) => CL(18:0/22:5(4Z,7Z,10Z,13Z,16Z)/22:5(7Z,10Z,13Z,16Z,19Z)/22:5(4Z,7Z,10Z,13Z,16Z)) + Cytidine monophosphate
PG(18:0/22:5(4Z,7Z,10Z,13Z,16Z)) + CDP-DG(22:5(7Z,10Z,13Z,16Z,19Z)/22:5(7Z,10Z,13Z,16Z,19Z)) => CL(18:0/22:5(4Z,7Z,10Z,13Z,16Z)/22:5(7Z,10Z,13Z,16Z,19Z)/22:5(7Z,10Z,13Z,16Z,19Z)) + Cytidine monophosphate
PG(18:0/22:5(4Z,7Z,10Z,13Z,16Z)) + CDP-DG(22:5(7Z,10Z,13Z,16Z,19Z)/22:6(4Z,7Z,10Z,13Z,16Z,19Z)) => CL(18:0/22:5(4Z,7Z,10Z,13Z,16Z)/22:5(7Z,10Z,13Z,16Z,19Z)/22:6(4Z,7Z,10Z,13Z,16Z,19Z)) + Cytidine monophosphate
PG(18:0/22:5(4Z,7Z,10Z,13Z,16Z)) + CDP-DG(22:6(4Z,7Z,10Z,13Z,16Z,19Z)/18:0) => CL(18:0/22:5(4Z,7Z,10Z,13Z,16Z)/22:6(4Z,7Z,10Z,13Z,16Z,19Z)/18:0) + Cytidine monophosphate
PG(18:0/22:5(4Z,7Z,10Z,13Z,16Z)) + CDP-DG(22:6(4Z,7Z,10Z,13Z,16Z,19Z)/22:5(4Z,7Z,10Z,13Z,16Z)) => CL(18:0/22:5(4Z,7Z,10Z,13Z,16Z)/22:6(4Z,7Z,10Z,13Z,16Z,19Z)/22:5(4Z,7Z,10Z,13Z,16Z)) + Cytidine monophosphate
PG(18:0/22:5(4Z,7Z,10Z,13Z,16Z)) + CDP-DG(22:6(4Z,7Z,10Z,13Z,16Z,19Z)/22:5(7Z,10Z,13Z,16Z,19Z)) => CL(18:0/22:5(4Z,7Z,10Z,13Z,16Z)/22:6(4Z,7Z,10Z,13Z,16Z,19Z)/22:5(7Z,10Z,13Z,16Z,19Z)) + Cytidine monophosphate
PG(18:0/22:5(4Z,7Z,10Z,13Z,16Z)) + CDP-DG(22:6(4Z,7Z,10Z,13Z,16Z,19Z)/22:6(4Z,7Z,10Z,13Z,16Z,19Z)) => CL(18:0/22:5(4Z,7Z,10Z,13Z,16Z)/22:6(4Z,7Z,10Z,13Z,16Z,19Z)/22:6(4Z,7Z,10Z,13Z,16Z,19Z)) + Cytidine monophosphate
PG(18:0/22:5(7Z,10Z,13Z,16Z,19Z)) + CDP-DG(16:1(9Z)/16:1(9Z)) => CL(18:0/22:5(7Z,10Z,13Z,16Z,19Z)/16:1(9Z)/16:1(9Z)) + Cytidine monophosphate
PG(18:0/22:5(7Z,10Z,13Z,16Z,19Z)) + CDP-DG(16:1(9Z)/18:0) => CL(18:0/22:5(7Z,10Z,13Z,16Z,19Z)/16:1(9Z)/18:0) + Cytidine monophosphate
PG(18:0/22:5(7Z,10Z,13Z,16Z,19Z)) + CDP-DG(16:1(9Z)/22:5(4Z,7Z,10Z,13Z,16Z)) => CL(18:0/22:5(7Z,10Z,13Z,16Z,19Z)/16:1(9Z)/22:5(4Z,7Z,10Z,13Z,16Z)) + Cytidine monophosphate
PG(18:0/22:5(7Z,10Z,13Z,16Z,19Z)) + CDP-DG(16:1(9Z)/22:5(7Z,10Z,13Z,16Z,19Z)) => CL(18:0/22:5(7Z,10Z,13Z,16Z,19Z)/16:1(9Z)/22:5(7Z,10Z,13Z,16Z,19Z)) + Cytidine monophosphate
PG(18:0/22:5(7Z,10Z,13Z,16Z,19Z)) + CDP-DG(18:0/22:5(7Z,10Z,13Z,16Z,19Z)) => CL(18:0/22:5(7Z,10Z,13Z,16Z,19Z)/18:0/22:5(7Z,10Z,13Z,16Z,19Z)) + Cytidine monophosphate
PG(18:0/22:5(7Z,10Z,13Z,16Z,19Z)) + CDP-DG(18:0/22:6(4Z,7Z,10Z,13Z,16Z,19Z)) => CL(18:0/22:5(7Z,10Z,13Z,16Z,19Z)/18:0/22:6(4Z,7Z,10Z,13Z,16Z,19Z)) + Cytidine monophosphate
PG(18:0/22:5(7Z,10Z,13Z,16Z,19Z)) + CDP-DG(18:1(11Z)/18:0) => CL(18:0/22:5(7Z,10Z,13Z,16Z,19Z)/18:1(11Z)/18:0) + Cytidine monophosphate
PG(18:0/22:5(7Z,10Z,13Z,16Z,19Z)) + CDP-DG(18:1(11Z)/18:1(11Z)) => CL(18:0/22:5(7Z,10Z,13Z,16Z,19Z)/18:1(11Z)/18:1(11Z)) + Cytidine monophosphate
PG(18:0/22:5(7Z,10Z,13Z,16Z,19Z)) + CDP-DG(18:1(11Z)/18:1(9Z)) => CL(18:0/22:5(7Z,10Z,13Z,16Z,19Z)/18:1(11Z)/18:1(9Z)) + Cytidine monophosphate
PG(18:0/22:5(7Z,10Z,13Z,16Z,19Z)) + CDP-DG(18:1(11Z)/22:5(4Z,7Z,10Z,13Z,16Z)) => CL(18:0/22:5(7Z,10Z,13Z,16Z,19Z)/18:1(11Z)/22:5(4Z,7Z,10Z,13Z,16Z)) + Cytidine monophosphate
PG(18:0/22:5(7Z,10Z,13Z,16Z,19Z)) + CDP-DG(18:1(11Z)/22:5(7Z,10Z,13Z,16Z,19Z)) => CL(18:0/22:5(7Z,10Z,13Z,16Z,19Z)/18:1(11Z)/22:5(7Z,10Z,13Z,16Z,19Z)) + Cytidine monophosphate
PG(18:0/22:5(7Z,10Z,13Z,16Z,19Z)) + CDP-DG(18:1(9Z)/18:0) => CL(18:0/22:5(7Z,10Z,13Z,16Z,19Z)/18:1(9Z)/18:0) + Cytidine monophosphate
PG(18:0/22:5(7Z,10Z,13Z,16Z,19Z)) + CDP-DG(18:1(9Z)/18:1(11Z)) => CL(18:0/22:5(7Z,10Z,13Z,16Z,19Z)/18:1(9Z)/18:1(11Z)) + Cytidine monophosphate
PG(18:0/22:5(7Z,10Z,13Z,16Z,19Z)) + CDP-DG(18:1(9Z)/18:1(9Z)) => CL(18:0/22:5(7Z,10Z,13Z,16Z,19Z)/18:1(9Z)/18:1(9Z)) + Cytidine monophosphate
PG(18:0/22:5(7Z,10Z,13Z,16Z,19Z)) + CDP-DG(18:1(9Z)/22:5(4Z,7Z,10Z,13Z,16Z)) => CL(18:0/22:5(7Z,10Z,13Z,16Z,19Z)/18:1(9Z)/22:5(4Z,7Z,10Z,13Z,16Z)) + Cytidine monophosphate
PG(18:0/22:5(7Z,10Z,13Z,16Z,19Z)) + CDP-DG(18:1(9Z)/22:5(7Z,10Z,13Z,16Z,19Z)) => CL(18:0/22:5(7Z,10Z,13Z,16Z,19Z)/18:1(9Z)/22:5(7Z,10Z,13Z,16Z,19Z)) + Cytidine monophosphate
PG(18:0/22:5(7Z,10Z,13Z,16Z,19Z)) + CDP-DG(18:2(9Z,12Z)/18:0) => CL(18:0/22:5(7Z,10Z,13Z,16Z,19Z)/18:2(9Z,12Z)/18:0) + Cytidine monophosphate
PG(18:0/22:5(7Z,10Z,13Z,16Z,19Z)) + CDP-DG(18:2(9Z,12Z)/18:2(9Z,12Z)) => CL(18:0/22:5(7Z,10Z,13Z,16Z,19Z)/18:2(9Z,12Z)/18:2(9Z,12Z)) + Cytidine monophosphate
PG(18:0/22:5(7Z,10Z,13Z,16Z,19Z)) + CDP-DG(18:2(9Z,12Z)/22:5(4Z,7Z,10Z,13Z,16Z)) => CL(18:0/22:5(7Z,10Z,13Z,16Z,19Z)/18:2(9Z,12Z)/22:5(4Z,7Z,10Z,13Z,16Z)) + Cytidine monophosphate
PG(18:0/22:5(7Z,10Z,13Z,16Z,19Z)) + CDP-DG(18:2(9Z,12Z)/22:5(7Z,10Z,13Z,16Z,19Z)) => CL(18:0/22:5(7Z,10Z,13Z,16Z,19Z)/18:2(9Z,12Z)/22:5(7Z,10Z,13Z,16Z,19Z)) + Cytidine monophosphate
PG(18:0/22:5(7Z,10Z,13Z,16Z,19Z)) + CDP-DG(20:4(5Z,8Z,11Z,14Z)/18:0) => CL(18:0/22:5(7Z,10Z,13Z,16Z,19Z)/20:4(5Z,8Z,11Z,14Z)/18:0) + Cytidine monophosphate
PG(18:0/22:5(7Z,10Z,13Z,16Z,19Z)) + CDP-DG(20:4(5Z,8Z,11Z,14Z)/20:4(5Z,8Z,11Z,14Z)) => CL(18:0/22:5(7Z,10Z,13Z,16Z,19Z)/20:4(5Z,8Z,11Z,14Z)/20:4(5Z,8Z,11Z,14Z)) + Cytidine monophosphate
PG(18:0/22:5(7Z,10Z,13Z,16Z,19Z)) + CDP-DG(20:4(5Z,8Z,11Z,14Z)/22:5(4Z,7Z,10Z,13Z,16Z)) => CL(18:0/22:5(7Z,10Z,13Z,16Z,19Z)/20:4(5Z,8Z,11Z,14Z)/22:5(4Z,7Z,10Z,13Z,16Z)) + Cytidine monophosphate
PG(18:0/22:5(7Z,10Z,13Z,16Z,19Z)) + CDP-DG(20:4(5Z,8Z,11Z,14Z)/22:5(7Z,10Z,13Z,16Z,19Z)) => CL(18:0/22:5(7Z,10Z,13Z,16Z,19Z)/20:4(5Z,8Z,11Z,14Z)/22:5(7Z,10Z,13Z,16Z,19Z)) + Cytidine monophosphate
PG(18:0/22:5(7Z,10Z,13Z,16Z,19Z)) + CDP-DG(22:5(4Z,7Z,10Z,13Z,16Z)/16:0) => CL(18:0/22:5(7Z,10Z,13Z,16Z,19Z)/22:5(4Z,7Z,10Z,13Z,16Z)/16:0) + Cytidine monophosphate
PG(18:0/22:5(7Z,10Z,13Z,16Z,19Z)) + CDP-DG(22:5(4Z,7Z,10Z,13Z,16Z)/16:1(9Z)) => CL(18:0/22:5(7Z,10Z,13Z,16Z,19Z)/22:5(4Z,7Z,10Z,13Z,16Z)/16:1(9Z)) + Cytidine monophosphate
PG(18:0/22:5(7Z,10Z,13Z,16Z,19Z)) + CDP-DG(22:5(4Z,7Z,10Z,13Z,16Z)/18:0) => CL(18:0/22:5(7Z,10Z,13Z,16Z,19Z)/22:5(4Z,7Z,10Z,13Z,16Z)/18:0) + Cytidine monophosphate
PG(18:0/22:5(7Z,10Z,13Z,16Z,19Z)) + CDP-DG(22:5(4Z,7Z,10Z,13Z,16Z)/18:1(11Z)) => CL(18:0/22:5(7Z,10Z,13Z,16Z,19Z)/22:5(4Z,7Z,10Z,13Z,16Z)/18:1(11Z)) + Cytidine monophosphate
PG(18:0/22:5(7Z,10Z,13Z,16Z,19Z)) + CDP-DG(22:5(4Z,7Z,10Z,13Z,16Z)/18:1(9Z)) => CL(18:0/22:5(7Z,10Z,13Z,16Z,19Z)/22:5(4Z,7Z,10Z,13Z,16Z)/18:1(9Z)) + Cytidine monophosphate
PG(18:0/22:5(7Z,10Z,13Z,16Z,19Z)) + CDP-DG(22:5(4Z,7Z,10Z,13Z,16Z)/18:2(9Z,12Z)) => CL(18:0/22:5(7Z,10Z,13Z,16Z,19Z)/22:5(4Z,7Z,10Z,13Z,16Z)/18:2(9Z,12Z)) + Cytidine monophosphate
PG(18:0/22:5(7Z,10Z,13Z,16Z,19Z)) + CDP-DG(22:5(4Z,7Z,10Z,13Z,16Z)/20:4(5Z,8Z,11Z,14Z)) => CL(18:0/22:5(7Z,10Z,13Z,16Z,19Z)/22:5(4Z,7Z,10Z,13Z,16Z)/20:4(5Z,8Z,11Z,14Z)) + Cytidine monophosphate
PG(18:0/22:5(7Z,10Z,13Z,16Z,19Z)) + CDP-DG(22:5(4Z,7Z,10Z,13Z,16Z)/22:5(4Z,7Z,10Z,13Z,16Z)) => CL(18:0/22:5(7Z,10Z,13Z,16Z,19Z)/22:5(4Z,7Z,10Z,13Z,16Z)/22:5(4Z,7Z,10Z,13Z,16Z)) + Cytidine monophosphate
PG(18:0/22:5(7Z,10Z,13Z,16Z,19Z)) + CDP-DG(22:5(4Z,7Z,10Z,13Z,16Z)/22:5(7Z,10Z,13Z,16Z,19Z)) => CL(18:0/22:5(7Z,10Z,13Z,16Z,19Z)/22:5(4Z,7Z,10Z,13Z,16Z)/22:5(7Z,10Z,13Z,16Z,19Z)) + Cytidine monophosphate
PG(18:0/22:5(7Z,10Z,13Z,16Z,19Z)) + CDP-DG(22:5(4Z,7Z,10Z,13Z,16Z)/22:6(4Z,7Z,10Z,13Z,16Z,19Z)) => CL(18:0/22:5(7Z,10Z,13Z,16Z,19Z)/22:5(4Z,7Z,10Z,13Z,16Z)/22:6(4Z,7Z,10Z,13Z,16Z,19Z)) + Cytidine monophosphate
PG(18:0/22:5(7Z,10Z,13Z,16Z,19Z)) + CDP-DG(22:5(7Z,10Z,13Z,16Z,19Z)/16:0) => CL(18:0/22:5(7Z,10Z,13Z,16Z,19Z)/22:5(7Z,10Z,13Z,16Z,19Z)/16:0) + Cytidine monophosphate
PG(18:0/22:5(7Z,10Z,13Z,16Z,19Z)) + CDP-DG(22:5(7Z,10Z,13Z,16Z,19Z)/16:1(9Z)) => CL(18:0/22:5(7Z,10Z,13Z,16Z,19Z)/22:5(7Z,10Z,13Z,16Z,19Z)/16:1(9Z)) + Cytidine monophosphate
PG(18:0/22:5(7Z,10Z,13Z,16Z,19Z)) + CDP-DG(22:5(7Z,10Z,13Z,16Z,19Z)/18:0) => CL(18:0/22:5(7Z,10Z,13Z,16Z,19Z)/22:5(7Z,10Z,13Z,16Z,19Z)/18:0) + Cytidine monophosphate
PG(18:0/22:5(7Z,10Z,13Z,16Z,19Z)) + CDP-DG(22:5(7Z,10Z,13Z,16Z,19Z)/18:1(11Z)) => CL(18:0/22:5(7Z,10Z,13Z,16Z,19Z)/22:5(7Z,10Z,13Z,16Z,19Z)/18:1(11Z)) + Cytidine monophosphate
PG(18:0/22:5(7Z,10Z,13Z,16Z,19Z)) + CDP-DG(22:5(7Z,10Z,13Z,16Z,19Z)/18:1(9Z)) => CL(18:0/22:5(7Z,10Z,13Z,16Z,19Z)/22:5(7Z,10Z,13Z,16Z,19Z)/18:1(9Z)) + Cytidine monophosphate
PG(18:0/22:5(7Z,10Z,13Z,16Z,19Z)) + CDP-DG(22:5(7Z,10Z,13Z,16Z,19Z)/18:2(9Z,12Z)) => CL(18:0/22:5(7Z,10Z,13Z,16Z,19Z)/22:5(7Z,10Z,13Z,16Z,19Z)/18:2(9Z,12Z)) + Cytidine monophosphate
PG(18:0/22:5(7Z,10Z,13Z,16Z,19Z)) + CDP-DG(22:5(7Z,10Z,13Z,16Z,19Z)/20:4(5Z,8Z,11Z,14Z)) => CL(18:0/22:5(7Z,10Z,13Z,16Z,19Z)/22:5(7Z,10Z,13Z,16Z,19Z)/20:4(5Z,8Z,11Z,14Z)) + Cytidine monophosphate
PG(18:0/22:5(7Z,10Z,13Z,16Z,19Z)) + CDP-DG(22:5(7Z,10Z,13Z,16Z,19Z)/22:5(4Z,7Z,10Z,13Z,16Z)) => CL(18:0/22:5(7Z,10Z,13Z,16Z,19Z)/22:5(7Z,10Z,13Z,16Z,19Z)/22:5(4Z,7Z,10Z,13Z,16Z)) + Cytidine monophosphate
PG(18:0/22:5(7Z,10Z,13Z,16Z,19Z)) + CDP-DG(22:5(7Z,10Z,13Z,16Z,19Z)/22:5(7Z,10Z,13Z,16Z,19Z)) => CL(18:0/22:5(7Z,10Z,13Z,16Z,19Z)/22:5(7Z,10Z,13Z,16Z,19Z)/22:5(7Z,10Z,13Z,16Z,19Z)) + Cytidine monophosphate
PG(18:0/22:5(7Z,10Z,13Z,16Z,19Z)) + CDP-DG(22:5(7Z,10Z,13Z,16Z,19Z)/22:6(4Z,7Z,10Z,13Z,16Z,19Z)) => CL(18:0/22:5(7Z,10Z,13Z,16Z,19Z)/22:5(7Z,10Z,13Z,16Z,19Z)/22:6(4Z,7Z,10Z,13Z,16Z,19Z)) + Cytidine monophosphate
PG(18:0/22:5(7Z,10Z,13Z,16Z,19Z)) + CDP-DG(22:6(4Z,7Z,10Z,13Z,16Z,19Z)/18:0) => CL(18:0/22:5(7Z,10Z,13Z,16Z,19Z)/22:6(4Z,7Z,10Z,13Z,16Z,19Z)/18:0) + Cytidine monophosphate
PG(18:0/22:5(7Z,10Z,13Z,16Z,19Z)) + CDP-DG(22:6(4Z,7Z,10Z,13Z,16Z,19Z)/22:5(4Z,7Z,10Z,13Z,16Z)) => CL(18:0/22:5(7Z,10Z,13Z,16Z,19Z)/22:6(4Z,7Z,10Z,13Z,16Z,19Z)/22:5(4Z,7Z,10Z,13Z,16Z)) + Cytidine monophosphate
PG(18:0/22:5(7Z,10Z,13Z,16Z,19Z)) + CDP-DG(22:6(4Z,7Z,10Z,13Z,16Z,19Z)/22:5(7Z,10Z,13Z,16Z,19Z)) => CL(18:0/22:5(7Z,10Z,13Z,16Z,19Z)/22:6(4Z,7Z,10Z,13Z,16Z,19Z)/22:5(7Z,10Z,13Z,16Z,19Z)) + Cytidine monophosphate
PG(18:0/22:5(7Z,10Z,13Z,16Z,19Z)) + CDP-DG(22:6(4Z,7Z,10Z,13Z,16Z,19Z)/22:6(4Z,7Z,10Z,13Z,16Z,19Z)) => CL(18:0/22:5(7Z,10Z,13Z,16Z,19Z)/22:6(4Z,7Z,10Z,13Z,16Z,19Z)/22:6(4Z,7Z,10Z,13Z,16Z,19Z)) + Cytidine monophosphate
PG(18:0/22:6(4Z,7Z,10Z,13Z,16Z,19Z)) + CDP-DG(16:1(9Z)/16:1(9Z)) => CL(18:0/22:6(4Z,7Z,10Z,13Z,16Z,19Z)/16:1(9Z)/16:1(9Z)) + Cytidine monophosphate
PG(18:0/22:6(4Z,7Z,10Z,13Z,16Z,19Z)) + CDP-DG(16:1(9Z)/18:0) => CL(18:0/22:6(4Z,7Z,10Z,13Z,16Z,19Z)/16:1(9Z)/18:0) + Cytidine monophosphate
PG(18:0/22:6(4Z,7Z,10Z,13Z,16Z,19Z)) + CDP-DG(16:1(9Z)/22:6(4Z,7Z,10Z,13Z,16Z,19Z)) => CL(18:0/22:6(4Z,7Z,10Z,13Z,16Z,19Z)/16:1(9Z)/22:6(4Z,7Z,10Z,13Z,16Z,19Z)) + Cytidine monophosphate
PG(18:0/22:6(4Z,7Z,10Z,13Z,16Z,19Z)) + CDP-DG(18:0/22:6(4Z,7Z,10Z,13Z,16Z,19Z)) => CL(18:0/22:6(4Z,7Z,10Z,13Z,16Z,19Z)/18:0/22:6(4Z,7Z,10Z,13Z,16Z,19Z)) + Cytidine monophosphate
PG(18:0/22:6(4Z,7Z,10Z,13Z,16Z,19Z)) + CDP-DG(18:1(11Z)/18:0) => CL(18:0/22:6(4Z,7Z,10Z,13Z,16Z,19Z)/18:1(11Z)/18:0) + Cytidine monophosphate
PG(18:0/22:6(4Z,7Z,10Z,13Z,16Z,19Z)) + CDP-DG(18:1(11Z)/18:1(11Z)) => CL(18:0/22:6(4Z,7Z,10Z,13Z,16Z,19Z)/18:1(11Z)/18:1(11Z)) + Cytidine monophosphate
PG(18:0/22:6(4Z,7Z,10Z,13Z,16Z,19Z)) + CDP-DG(18:1(11Z)/18:1(9Z)) => CL(18:0/22:6(4Z,7Z,10Z,13Z,16Z,19Z)/18:1(11Z)/18:1(9Z)) + Cytidine monophosphate
PG(18:0/22:6(4Z,7Z,10Z,13Z,16Z,19Z)) + CDP-DG(18:1(11Z)/22:6(4Z,7Z,10Z,13Z,16Z,19Z)) => CL(18:0/22:6(4Z,7Z,10Z,13Z,16Z,19Z)/18:1(11Z)/22:6(4Z,7Z,10Z,13Z,16Z,19Z)) + Cytidine monophosphate
PG(18:0/22:6(4Z,7Z,10Z,13Z,16Z,19Z)) + CDP-DG(18:1(9Z)/18:0) => CL(18:0/22:6(4Z,7Z,10Z,13Z,16Z,19Z)/18:1(9Z)/18:0) + Cytidine monophosphate
PG(18:0/22:6(4Z,7Z,10Z,13Z,16Z,19Z)) + CDP-DG(18:1(9Z)/18:1(11Z)) => CL(18:0/22:6(4Z,7Z,10Z,13Z,16Z,19Z)/18:1(9Z)/18:1(11Z)) + Cytidine monophosphate
PG(18:0/22:6(4Z,7Z,10Z,13Z,16Z,19Z)) + CDP-DG(18:1(9Z)/18:1(9Z)) => CL(18:0/22:6(4Z,7Z,10Z,13Z,16Z,19Z)/18:1(9Z)/18:1(9Z)) + Cytidine monophosphate
PG(18:0/22:6(4Z,7Z,10Z,13Z,16Z,19Z)) + CDP-DG(18:1(9Z)/22:6(4Z,7Z,10Z,13Z,16Z,19Z)) => CL(18:0/22:6(4Z,7Z,10Z,13Z,16Z,19Z)/18:1(9Z)/22:6(4Z,7Z,10Z,13Z,16Z,19Z)) + Cytidine monophosphate
PG(18:0/22:6(4Z,7Z,10Z,13Z,16Z,19Z)) + CDP-DG(18:2(9Z,12Z)/18:0) => CL(18:0/22:6(4Z,7Z,10Z,13Z,16Z,19Z)/18:2(9Z,12Z)/18:0) + Cytidine monophosphate
PG(18:0/22:6(4Z,7Z,10Z,13Z,16Z,19Z)) + CDP-DG(18:2(9Z,12Z)/18:2(9Z,12Z)) => CL(18:0/22:6(4Z,7Z,10Z,13Z,16Z,19Z)/18:2(9Z,12Z)/18:2(9Z,12Z)) + Cytidine monophosphate
PG(18:0/22:6(4Z,7Z,10Z,13Z,16Z,19Z)) + CDP-DG(18:2(9Z,12Z)/22:6(4Z,7Z,10Z,13Z,16Z,19Z)) => CL(18:0/22:6(4Z,7Z,10Z,13Z,16Z,19Z)/18:2(9Z,12Z)/22:6(4Z,7Z,10Z,13Z,16Z,19Z)) + Cytidine monophosphate
PG(18:0/22:6(4Z,7Z,10Z,13Z,16Z,19Z)) + CDP-DG(20:4(5Z,8Z,11Z,14Z)/18:0) => CL(18:0/22:6(4Z,7Z,10Z,13Z,16Z,19Z)/20:4(5Z,8Z,11Z,14Z)/18:0) + Cytidine monophosphate
PG(18:0/22:6(4Z,7Z,10Z,13Z,16Z,19Z)) + CDP-DG(20:4(5Z,8Z,11Z,14Z)/20:4(5Z,8Z,11Z,14Z)) => CL(18:0/22:6(4Z,7Z,10Z,13Z,16Z,19Z)/20:4(5Z,8Z,11Z,14Z)/20:4(5Z,8Z,11Z,14Z)) + Cytidine monophosphate
PG(18:0/22:6(4Z,7Z,10Z,13Z,16Z,19Z)) + CDP-DG(20:4(5Z,8Z,11Z,14Z)/22:6(4Z,7Z,10Z,13Z,16Z,19Z)) => CL(18:0/22:6(4Z,7Z,10Z,13Z,16Z,19Z)/20:4(5Z,8Z,11Z,14Z)/22:6(4Z,7Z,10Z,13Z,16Z,19Z)) + Cytidine monophosphate
PG(18:0/22:6(4Z,7Z,10Z,13Z,16Z,19Z)) + CDP-DG(22:5(4Z,7Z,10Z,13Z,16Z)/18:0) => CL(18:0/22:6(4Z,7Z,10Z,13Z,16Z,19Z)/22:5(4Z,7Z,10Z,13Z,16Z)/18:0) + Cytidine monophosphate
PG(18:0/22:6(4Z,7Z,10Z,13Z,16Z,19Z)) + CDP-DG(22:5(4Z,7Z,10Z,13Z,16Z)/22:5(4Z,7Z,10Z,13Z,16Z)) => CL(18:0/22:6(4Z,7Z,10Z,13Z,16Z,19Z)/22:5(4Z,7Z,10Z,13Z,16Z)/22:5(4Z,7Z,10Z,13Z,16Z)) + Cytidine monophosphate
PG(18:0/22:6(4Z,7Z,10Z,13Z,16Z,19Z)) + CDP-DG(22:5(4Z,7Z,10Z,13Z,16Z)/22:5(7Z,10Z,13Z,16Z,19Z)) => CL(18:0/22:6(4Z,7Z,10Z,13Z,16Z,19Z)/22:5(4Z,7Z,10Z,13Z,16Z)/22:5(7Z,10Z,13Z,16Z,19Z)) + Cytidine monophosphate
PG(18:0/22:6(4Z,7Z,10Z,13Z,16Z,19Z)) + CDP-DG(22:5(4Z,7Z,10Z,13Z,16Z)/22:6(4Z,7Z,10Z,13Z,16Z,19Z)) => CL(18:0/22:6(4Z,7Z,10Z,13Z,16Z,19Z)/22:5(4Z,7Z,10Z,13Z,16Z)/22:6(4Z,7Z,10Z,13Z,16Z,19Z)) + Cytidine monophosphate
PG(18:0/22:6(4Z,7Z,10Z,13Z,16Z,19Z)) + CDP-DG(22:5(7Z,10Z,13Z,16Z,19Z)/18:0) => CL(18:0/22:6(4Z,7Z,10Z,13Z,16Z,19Z)/22:5(7Z,10Z,13Z,16Z,19Z)/18:0) + Cytidine monophosphate
PG(18:0/22:6(4Z,7Z,10Z,13Z,16Z,19Z)) + CDP-DG(22:5(7Z,10Z,13Z,16Z,19Z)/22:5(4Z,7Z,10Z,13Z,16Z)) => CL(18:0/22:6(4Z,7Z,10Z,13Z,16Z,19Z)/22:5(7Z,10Z,13Z,16Z,19Z)/22:5(4Z,7Z,10Z,13Z,16Z)) + Cytidine monophosphate

Enzyme or complex: Cardiolipin synthase (CRLS1 protein, CRLS1, UniProt A5PJS7) (part 9 of 23)